29391.22 (emmamglass/PATHGENN): Reactions with no subsystem
Organism: Gemella morbillorum
34 reactions and 67 genes.
Identifiers like gba:J421_2715 are KEGG genes, often of other species, which seem to stand in for this genome's matching genes.

1. Pled (rxn26310_c), EC 2.7.7.65
   2 GTP ⇌ 2 PPi + cdiGMP + 2 H+  (cytosol)
   Genes: gba:J421_2715 or kst:KSMBR1_1896 or tjr:TherJR_1765 or dto:TOL2_C32430 or nap:C3L23_05350 or mbu:Mbur_2108 or din:Selin_0942

2. CTP:tRNA cytidylyltransferase (rxn16221_c), EC 2.7.7.72
   CTP + tRNA with a 3' cytidine ⇌ tRNA with a 3' CC + PPi + H+  (cytosol)
   Genes: gmo:NCTC11323_00916 or jda:BW727_100661 or bpf:BpOF4_02070

3. ATP:tRNA adenylyltransferase (rxn16223_c), EC 2.7.7.72
   tRNA with a 3' CC + ATP ⇌ tRNA with a 3' CCA end + PPi + H+  (cytosol)
   Genes: gmo:NCTC11323_00916 or jda:BW727_100661 or bpf:BpOF4_02070

4. precorrin-6Y C5,15-methyltransferase (decarboxylating) (rxn04051_c), EC 2.1.1.132
   Cobalt-precorrin 6B + 2 S-Adenosyl-L-methionine ⇌ Cobalt-precorrin 8 + CO2 + 2 S-Adenosyl-homocysteine + H+  (cytosol)
   Genes: mfs:MFS40622_0928 or mvu:Metvu_1478

5. Cyanoglycoside glucohydrolase (rxn32425_c), EC 3.2.1.21
   Cyanoglycoside + H2O ⇌ Cyanohydrin + D-Glucose  (cytosol)
   Genes: noa:BKM31_32915

6. Monocarboxylic acid amide amidohydrolase (rxn06522_c), EC 3.5.1.4
   Monocarboxylic acid amide + H2O ⇌ Carboxylic acid + NH3  (cytosol)
   Genes: lagg:B0E33_10030 or vei:Veis_0353 or gmo:NCTC11323_00329 or fbt:D770_25305

7. glutathione-disulfide reductase (rxn34789_c), EC 1.8.1.7
   NADH + H+ + Oxidized glutathione ⇌ NAD + 2 GSH  (cytosol)
   Genes: llm:llmg_2331 or gmo:NCTC11323_00352

8. Glucose 6-Phosphate Dehydrogenase (G6P-A) (rxn35355_c), EC 1.1.1.49
   6-O-phosphonato-alpha-D-glucopyranose + NADP ⇌ NADPH + H+ + 6-phospho-D-glucono-1-5-lactone  (cytosol)
   Genes: gmo:NCTC11323_01478

9. ATP:adenylylsulfate 3'-phosphotransferase (rxn03372_c), EC 2.7.1.25
   Adenylylselenate + ATP ⇌ 3'-Phosphoadenylylselenate + ADP + H+  (cytosol)
   Genes: pcay:FRD00_13355 or brk:CWS35_01960 or rpd:RPD_1153 or rpe:RPE_1761 or gur:Gura_3828

10. dTDPglucose 4-epimerase (rxn32605_c), EC 5.1.3.2
   dTDPglucose ⇌ dTDP-galactose  (cytosol)
   Genes: llm:llmg_2003 or gmo:NCTC11323_00098

11. tRNA-guanine:queuine tRNA-ribosyltransferase (rxn06485_c), EC 2.4.2.29
   Base Q + tRNA guanine ⇌ tRNA queuine + Guanine  (cytosol)
   Genes: psf:PSE_3210 or gmo:NCTC11323_00589

12. Hydrogen Sulfide Nadp Oxidoreductase (rxn31408_c)
   H2S + 3 H2O + NADP ⇌ Sulfite + NADPH + 5 H+  (cytosol)
   Genes: rhh:E0Z06_14625

13. O3-Acetyl-L-serine acetate-lyase (adding hydrogen sulfide) (rxn33241_c), EC 2.5.1.47, 2.5.1.49
   H2S2O3 + O-Acetyl-L-serine + trdrd ⇌ Acetate + H+ + Sulfite + L-Cysteine + trdox  (cytosol)
   Genes: gmo:NCTC11323_00486 or gmo:NCTC11323_00218

14. O-Succinylhomoserine (Thiol)-Lyase (rxn32907_c), EC 2.5.1.48
   L-Cysteine + O-Succinyl-L-homoserine → Cystathionine + Succinate + H+  (cytosol)
   Genes: gmo:NCTC11323_01051

15. 4-Carboxy-4-hydroxy-2-oxoadipate hydro-lyase (rxn03272_c), EC 4.2.1.80
   4-Carboxy-4-hydroxy-2-oxoadipate ⇌ 4-Carboxy-2-oxo-3-hexenedioate + H2O  (cytosol)
   Genes: ebw:BWG_0239

16. N-Acetylmuramoyl-Ala amidohydrolase (rxn02875_c), EC 3.5.1.28
   N-Acetylmuramoyl-Ala + H2O ⇌ N-Acetyl-D-muramoate + L-Alanine  (cytosol)
   Genes: scg:SCI_1345 or roc:HF520_02550 or ssa:SSA_0257 or gmo:NCTC11323_00680 or bcy:Bcer98_3449 or sip:N597_08645 or gmo:NCTC11323_00570 or bmet:BMMGA3_02310 or sang:SAIN_1206

17. Udp Glucose Nad 6 Oxidoreductase (rxn31394_c)
   H2O + NAD + UDP-glucose → UDPglucuronate + NADH + 4 H+  (cytosol)
   Genes: slu:KE3_0790

18. ATP:N-acetyl-D-glucosamine 1-phosphotransferase (rxn15882_c), EC 2.7.1.162
   N-Acetyl-beta-D-glucosamine + ATP ⇌ 2-acetamido-2-deoxy-1-O-phosphonato-alpha-D-glucopyranose + ADP + H+  (cytosol)
   Genes: mbas:ALGA_0544 or rva:Rvan_3095

19. 3'(2'),5'-BISPHOSPHATE-NUCLEOTIDASE-RXN (rxn32810_c), EC 3.1.3.7
   Adenosine 3-5-bisphosphate + H2O → Phosphate + AMP  (cytosol)
   Genes: gmo:NCTC11323_00446 or brm:Bmur_0318 or pdh:B9T62_09705 or mrs:Murru_0269 or dal:Dalk_2742

20. 2-oxoglutarate synthase (rxn31312_c), EC 1.2.7.3
   CO2 + H+ + Succinyl-CoA + Reducedferredoxin ⇌ 2-Oxoglutarate + CoA + Oxidizedferredoxin  (cytosol)
   Genes: gmo:NCTC11323_00409 or gmo:NCTC11323_00410

21. R05617_c (rxn31476_c)
   14 Farnesylfarnesylgeraniol + 37 1-4-Dihydroxy-2-naphthoate ⇌ 27 CO2 + 14 PPi + 135 H+ + 47 2dmmq7  (cytosol)
   Genes: gmo:NCTC11323_00292

22. rxn03282 (rxn03282_c), EC 1.1.1.1
   5beta-Cholestane-3alpha,7alpha,26-triol + NAD ⇌ 3alpha,7alpha-Dihydroxy-5beta-cholestan-26-al + NADH + H+  (cytosol)
   Genes: lli:uc509_1501

23. 3alpha,7alpha-Dihydroxy-5beta-cholestan-26-al:NAD+ oxidoreductase (rxn33557_c), EC 1.2.1.3
   H2O + NAD + 3alpha,7alpha-Dihydroxy-5beta-cholestan-26-al ⇌ 3alpha,7alpha-Dihydroxy-5beta-cholestanate + NADH + 2 H+  (cytosol)
   Genes: gmo:NCTC11323_00755

24. 2-Propyn-1-al:NAD+ oxidoreductase (rxn32956_c), EC 1.2.1.3
   2-Propyn-1-al + H2O + NAD ⇌ Propynoate + NADH + 2 H+  (cytosol)
   Genes: gmo:NCTC11323_00755

25. Fructokinase (rxn33497_c), EC 2.7.1.1, 2.7.1.4
   ATP + D-Fructose ⇌ ADP + H+ + D-fructose-6-phosphate  (cytosol)
   Genes: gmo:NCTC11323_00336

26. Purine-Nucleoside:Phosphate Ribosyltransferase (rxn01684_c), EC 2.4.2.1
   Purine + Ribose 1-phosphate → Nebularine + Phosphate  (cytosol)
   Genes: gmo:NCTC11323_01233 or gmo:NCTC11323_00124

27. [enzyme]-S-sulfanylcysteine:tRNA-uridine sulfurtransferase(ATP-hydrolysing) (rxn14132_c), EC 2.8.1.4
   tRNA uridine + C15812 + ATP ⇌ tRNA containing s2U + C15811 + PPi + AMP  (cytosol)
   Genes: gmo:NCTC11323_01056

28. UDP-glucose:ditrans,octacis-undecaprenyl-phosphate glucose phosphotransferase (rxn16485_c), EC 2.7.8.31
   (2Z,6Z,10Z,14Z,18Z,22Z,26Z,30Z,34E,38E)-3,7,11,15,19,23,27,31,35,39,43-undecamethyltetratetraconta-2,6,10,14,18,22,26,30,34,38,42-undecaen-1-yl phosphate + UDP-glucose ⇌ alpha-D-Glucopyranosyl-diphospho-ditrans,octacis-undecaprenol + UMP  (cytosol)
   Genes: xcc:XCC2452

29. Dihydrolipoamide Dehydrogenase (rxn38078_c), EC 1.8.1.4
   NAD + Dihydrolipoamide ⇌ NADH + H+ + Lipoamide  (cytosol)
   Genes: gmo:NCTC11323_01401

30. PYRUVATEDECARB-RXN (rxn38276_c), EC 1.2.4.1
   Lipoamide + Pyruvate + H+ → S-Acetyldihydrolipoamide + CO2  (cytosol)
   Genes: gmo:NCTC11323_01403 or gmo:NCTC11323_01404

31. Atp:L-Selenomethione S-Adenosyltransferase (rxn03264_c), EC 2.5.1.6
   H2O + ATP + Selenomethionine ⇌ Se-Adenosylselenomethionine + Phosphate + PPi + H+  (cytosol)
   Genes: gmo:NCTC11323_00395

32. acetyl-CoA:phosphinothricin N-acetyltransferase (rxn15875_c), EC 2.3.1.183
   L-2-Amino-4-(hydroxymethylphosphinyl)butanoate + Acetyl-CoA ⇌ N-Acetylphinothricin + CoA + H+  (cytosol)
   Genes: mmw:Mmwyl1_0493

33. 4-(phosphonooxy)threonine:NAD oxidoreductase (rxn11663_c), EC 1.1.1.262
   NAD + 4-(Phosphonooxy)-threonine → NADH + CO2 + 3-Amino-2-oxopropyl phosphate  (cytosol)
   Genes: rhj:HZY79_12550

34. Biomass Reaction (biomass_GmPos)
   0.4 Protein biosynthesis + 0.15 RNA transcription + 0.05 DNA replication + 0.05 Lipid + 0.2 Cell Wall polymer + 0.2 Cofactor Pool + 20 H2O + 20 ATP → Biomass + 20 ADP + 20 Phosphate  (cytosol)

Genes: gba:J421_2715, kst:KSMBR1_1896, tjr:TherJR_1765, dto:TOL2_C32430, nap:C3L23_05350, mbu:Mbur_2108, din:Selin_0942, gmo:NCTC11323_00916, jda:BW727_100661, bpf:BpOF4_02070, mfs:MFS40622_0928, mvu:Metvu_1478, noa:BKM31_32915, lagg:B0E33_10030, vei:Veis_0353, gmo:NCTC11323_00329, fbt:D770_25305, llm:llmg_2331, gmo:NCTC11323_00352, gmo:NCTC11323_01478, pcay:FRD00_13355, brk:CWS35_01960, rpd:RPD_1153, rpe:RPE_1761, gur:Gura_3828, llm:llmg_2003, gmo:NCTC11323_00098, psf:PSE_3210, gmo:NCTC11323_00589, rhh:E0Z06_14625, ebw:BWG_0239, scg:SCI_1345, roc:HF520_02550, ssa:SSA_0257, gmo:NCTC11323_00680, bcy:Bcer98_3449, sip:N597_08645, gmo:NCTC11323_00570, bmet:BMMGA3_02310, sang:SAIN_1206, slu:KE3_0790, mbas:ALGA_0544, rva:Rvan_3095, gmo:NCTC11323_00446, brm:Bmur_0318, pdh:B9T62_09705, mrs:Murru_0269, dal:Dalk_2742, gmo:NCTC11323_00409, gmo:NCTC11323_00410, gmo:NCTC11323_01403, gmo:NCTC11323_01404, gmo:NCTC11323_00486, gmo:NCTC11323_00218, gmo:NCTC11323_00292, lli:uc509_1501, gmo:NCTC11323_00755, gmo:NCTC11323_00336, gmo:NCTC11323_01233, gmo:NCTC11323_00124, gmo:NCTC11323_01056, xcc:XCC2452, gmo:NCTC11323_01401, gmo:NCTC11323_00395, mmw:Mmwyl1_0493, gmo:NCTC11323_01051, rhj:HZY79_12550